A KEGG organism pathway
Organism: Mesorhizobium sp. AR10 (Prokaryotes > Bacteria > Alphaproteobacteria > Mesorhizobium)
Derived from the reference map by orthology, which does not show that the pathway is active here.
Only part of this genome's gene assignments is listed here.

Reactions
* NADPH + Glutathione disulfide => NADP+ + Glutathione. 2 Glutathione + NADP+ <=> Glutathione disulfide + NADPH + H+ (R00115, EC 1.8.1.7). Catalysed by glutathione reductase (NADPH): gor (LHFGNBLO_003974).
* Cys-Gly => Glycine + L-Cysteine. Cys-Gly + H2O <=> L-Cysteine + Glycine (R00899, EC 3.4.11.1, 3.4.11.2). Catalysed by leucyl aminopeptidase: LHFGNBLO_005112; aminopeptidase N: pepN (LHFGNBLO_005256).
* R-S-Cysteinylglycine => S-Substituted L-cysteine + Glycine. R-S-Cysteinylglycine + H2O <=> S-Substituted L-cysteine + Glycine (R04951, EC 3.4.11.1, 3.4.11.2). Catalysed by leucyl aminopeptidase: LHFGNBLO_005112; aminopeptidase N: pepN.
* NADP+ => NADPH. Isocitrate + NADP+ <=> 2-Oxoglutarate + CO2 + NADPH + H+ (R00267, EC 1.1.1.42). Catalysed by isocitrate dehydrogenase: LHFGNBLO_004247.

Name of this pathway: Glutathione metabolism - Mesorhizobium sp. AR10
KEGG pathway mesu00480
Class: Metabolism > Metabolism of other amino acids
